Path2Models BMID000000140429: Benzoate degradation
Organism: Streptococcus pneumoniae (strain Hungary19A-6)
4 reactions and 5 genes.
The model assigns no subsystems; reactions are grouped by the KEGG pathway of their KEGG reaction, so a group may be only a fragment of its pathway. Arrows are two-way because the pipeline did not curate directions.

reaction | equation | compartment | EC | gene rule | PMID
acetaldehyde:NAD+ oxidoreductase (CoA-acetylating) | H(+) + NADH(2-) + acetyl-CoA(4-) <=> CoA + acetaldehyde + NAD(+) | intracellular | 1.2.1.10 | SPH_2179 or MetaCyc_GHY0_2143_MONOMER | -
(S)-3-Hydroxybutanoyl-CoA hydro-lyase | H2O + crotonoyl-CoA(4-) <=> (S)-3-hydroxybutanoyl-CoA(4-) | intracellular | 4.2.1.-, 4.2.1.116, 4.2.1.17, 4.2.1.55 | MetaCyc_GHY0_514_MONOMER | -
3-carboxy-2,5-dihydro-5-oxofuran-2-acetate lyase (decyclizing) | 3-carboxy-cis,cis-muconate(3-) <=> 2-(carboxylatomethyl)-5-oxo-2,5-dihydrofuran-2-ide-3-carboxylate | intracellular | 5.5.1.5 | MetaCyc_GHY0_1588_MONOMER | -
R03966 | (3E)-2-oxohex-3-enedioate <=> (3E)-2-oxohex-3-enedioate | intracellular | 5.3.2.-, 5.3.2.6 | SPH_1120 | -